1354.41 (emmamglass/PATHGENN): Chlorocyclohexane and chlorobenzene degradation
Organism: Enterococcus hirae
7 reactions and 4 genes.
The model file names no subsystems; reactions are grouped by the subsystem or pathway that their identifiers have in BiGG, VMH, KEGG or MetaCyc, so a group may be only a fragment of its pathway.
Gene identifiers with a prefix, such as pig:EGT29_02090, appear to be sequence matches in KEGG and can belong to other species.

1. 26DICHDIOX-RXN, EC 1.13.11.-
   2,6-Dichlorohydroquinone + H2O + O2 <-> Cl- + 2-Chloromaleylacetate + 2 H+  (cytosol)
   Genes: pig:EGT29_02090

2. Chloroacetic acid halidohydrolase, EC 3.8.1.2, 3.8.1.3
   Chloroacetic acid + H2O <-> H+ + Cl- + Glycolate  (cytosol)
   Genes: ehr:EHR_03950

3. LINB2-RXN, EC 3.8.1.5
   2,4,5-Trichloro-2,5-cyclohexadiene-1-ol + H2O <-> 2,5-Dichloro-2,5-cyclohexadiene-1,4-diol + H+ + Cl-  (cytosol)
   Genes: dia:Dtpsy_1592

4. 1,3,4,6-Tetrachloro-1,4-cyclohexadiene chlorohydrolase, EC 3.8.1.5
   1,3,4,6-Tetrachloro-1,4-cyclohexadiene + H2O <-> H+ + Cl- + 2,4,5-Trichloro-2,5-cyclohexadiene-1-ol  (cytosol)
   Genes: dia:Dtpsy_1592

5. beta-hexachlorocyclohexane halidohydrolase, EC 3.8.1.5
   beta-BHC + H2O <-> beta-2,3,4,5,6-Pentachlorocyclohexanol + H+ + Cl-  (cytosol)
   Genes: dia:Dtpsy_1592

6. beta-2,3,4,5,6-Pentachlorocyclohexanol halidohydrolase, EC 3.8.1.5
   H2O + beta-2,3,4,5,6-Pentachlorocyclohexanol <-> beta-2,3,5,6-Tetrachloro-1,4-cyclohexanediol + H+ + Cl-  (cytosol)
   Genes: dia:Dtpsy_1592

7. rxn03706, EC 1.13.11.2
   4-Chlorocatechol + O2 -> 5-Chloro-2-hydroxymuconic semialdehyde + H+  (cytosol)
   Genes: ehr:EHR_02140